Alanine, aspartate and glutamate metabolism in Massilia putida
Subsystem of KBase model GCF_001941825.1, a genome-scale metabolic model of Massilia putida. It holds 16 reactions and 26 genes.
The model file names no subsystems; reactions are grouped by the subsystem or pathway that their identifiers have in BiGG, VMH, KEGG or MetaCyc, so a group may be only a fragment of its pathway.

1. L-Alanine:glyoxylate aminotransferase, EC 2.6.1.44
   L-Alanine + Glyoxalate <-> Pyruvate + Glycine  (cytosol)
   Genes: BVG12_RS17820

2. L-Alanine:NAD+ oxidoreductase (deaminating), EC 1.4.1.1
   H2O + NAD + L-Alanine <-> NADH + NH3 + Pyruvate + H+  (cytosol)
   Genes: BVG12_RS20095

3. (S)-1-pyrroline-5-carboxylate:NAD+ oxidoreductase, EC 1.5.1.12
   2 H2O + NAD + 1-Pyrroline-5-carboxylate <-> NADH + L-Glutamate + H+  (cytosol)
   Genes: BVG12_RS20090

4. L-glutamine:D-fructose-6-phosphate isomerase (deaminating), EC 2.6.1.16
   L-Glutamine + D-fructose-6-phosphate <-> L-Glutamate + D-Glucosamine phosphate  (cytosol)
   Genes: BVG12_RS20025

5. L-Glutamate:NAD+ oxidoreductase (deaminating), EC 1.4.1.2, 1.4.1.3, 1.4.1.4
   H2O + NAD + L-Glutamate <-> NADH + NH3 + 2-Oxoglutarate + H+  (cytosol)
   Genes: BVG12_RS17900 or BVG12_RS12460

6. 4-Aminobutanoate:2-oxoglutarate aminotransferase, EC 2.6.1.19
   2-Oxoglutarate + GABA <-> L-Glutamate + 4-Oxobutanoate  (cytosol)
   Genes: BVG12_RS06950

7. L-Glutamate:ammonia ligase (ADP-forming), EC 6.3.1.2
   ATP + NH3 + L-Glutamate -> ADP + Phosphate + L-Glutamine + H+  (cytosol)
   Genes: BVG12_RS25775

8. L-Glutamine amidohydrolase, EC 3.5.1.2, 3.5.1.38, 6.3.5.4
   H2O + L-Glutamine -> NH3 + L-Glutamate  (cytosol)
   Genes: BVG12_RS29620

9. L-Glutamate:NADP+ oxidoreductase (deaminating), EC 1.4.1.3, 1.4.1.4
   H2O + NADP + L-Glutamate <-> NADPH + NH3 + 2-Oxoglutarate + H+  (cytosol)
   Genes: BVG12_RS12460

10. L-Aspartate:2-oxoglutarate aminotransferase, EC 2.6.1.1
   2-Oxoglutarate + L-Aspartate <-> L-Glutamate + Oxaloacetate  (cytosol)
   Genes: BVG12_RS07880 and BVG12_RS25395 and BVG12_RS29610 and BVG12_RS09010 and BVG12_RS32785 and BVG12_RS21780 and BVG12_RS10585 and BVG12_RS12475 and BVG12_RS31205 and BVG12_RS22600

11. L-Glutamate:NADP+ oxidoreductase (transaminating), EC 1.4.1.13
   NADP + 2 L-Glutamate <-> NADPH + 2-Oxoglutarate + L-Glutamine + H+  (cytosol)
   Genes: BVG12_RS04135 and BVG12_RS19190 and BVG12_RS19195

12. L-aspartate:L-glutamine amido-ligase (AMP-forming), EC 6.3.5.4
   H2O + ATP + L-Aspartate + L-Glutamine -> PPi + AMP + L-Glutamate + 2 H+ + L-Asparagine  (cytosol)

13. L-Asparagine amidohydrolase, EC 3.5.1.1, 3.5.1.38
   H2O + L-Asparagine -> NH3 + L-Aspartate  (cytosol)
   Genes: BVG12_RS18060

14. L-Aspartic acid:oxygen oxidoreductase (deaminating), EC 1.4.3.16, 1.4.3.2
   H2O + O2 + L-Aspartate -> NH3 + H2O2 + Oxaloacetate  (cytosol)
   Genes: BVG12_RS04350

15. L-Citrulline:L-aspartate ligase (AMP-forming), EC 6.3.4.5
   ATP + L-Aspartate + Citrulline <-> PPi + AMP + 2 H+ + L-Argininosuccinate  (cytosol)
   Genes: BVG12_RS28685

16. 2-(Nomega-L-arginino)succinate arginine-lyase (fumarate-forming), EC 4.3.2.1
   L-Argininosuccinate <-> L-Arginine + Fumarate  (cytosol)
   Genes: BVG12_RS16440